Biosynthesis of vancomycin group antibiotics in Riemerella anatipestifer (strain ATCC 11845 / DSM 15868 / JCM 9532 / NCTC 11014)
Subsystem of Path2Models BMID000000141249, a genome-scale metabolic model of Riemerella anatipestifer (strain ATCC 11845 / DSM 15868 / JCM 9532 / NCTC 11014). It holds 1 reaction and 1 gene.
The model assigns no subsystems; reactions are grouped by the KEGG pathway of their KEGG reaction, so a group may be only a fragment of its pathway. Arrows are two-way because the pipeline did not curate directions.

reaction | equation | compartment | EC | gene rule | PMID
MNXR5009_i: dTDPglucose 4,6-hydro-lyase | H2O + dTDP-4-dehydro-6-deoxy-alpha-D-glucose <=> dTDP-alpha-D-glucose | intracellular | 4.2.1.46 | rfbB | -